Glycolysis / Gluconeogenesis in Cytobacillus oceanisediminis 2691
Subsystem of KBase model GCF_000294775.2, a genome-scale metabolic model of Cytobacillus oceanisediminis 2691. It holds 22 reactions and 39 genes.
The model file names no subsystems; reactions are grouped by the subsystem or pathway that their identifiers have in BiGG, VMH, KEGG or MetaCyc, so a group may be only a fragment of its pathway.

- ATP + Oxaloacetate -> ADP + CO2 + Phosphoenolpyruvate in the cytosol. ATP:oxaloacetate carboxy-lyase (transphosphorylating;phosphoenolpyruvate-forming) (EC 4.1.1.49), encoded by A361_RS22760.
- ATP + Pyruvate <-> ADP + Phosphoenolpyruvate + H+ in the cytosol. ATP:pyruvate 2-O-phosphotransferase (EC 2.7.1.40), encoded by A361_RS22205.
- 2-Phospho-D-glycerate <-> H2O + Phosphoenolpyruvate in the cytosol. 2-phospho-D-glycerate hydro-lyase (phosphoenolpyruvate-forming) (EC 4.2.1.11), encoded by A361_RS24200.
- H2O + Salicin-6P -> beta-D-Glucose 6-phosphate + Saligenin in the cytosol. Salicin 6-phosphate glucohydrolase (EC 3.2.1.86), encoded by A361_RS12935 and A361_RS14090 and A361_RS17030.
- beta-D-Glucose 6-phosphate <-> D-fructose-6-phosphate in the cytosol. beta-D-Glucose 6-phosphate ketol-isomerase (EC 5.3.1.9), encoded by A361_RS23400.
- ATP + beta-D-Glucose <-> ADP + H+ + beta-D-Glucose 6-phosphate in the cytosol. ATP:beta-D-glucose 6-phosphotransferase (EC 2.7.1.1, 2.7.1.2), encoded by A361_RS20830 and A361_RS25185.
- D-glucose-6-phosphate <-> beta-D-Glucose 6-phosphate in the cytosol. alpha-D-Glucose 6-phosphate ketol-isomerase (EC 5.1.3.15, 5.3.1.9), encoded by A361_RS23400.
- NAD + L-Lactate <-> NADH + Pyruvate + H+ in the cytosol. (S)-Lactate:NAD+ oxidoreductase (EC 1.1.1.27), encoded by A361_RS26705 and A361_RS02260.
- Pyruvate + TPP + H+ -> CO2 + 2-Hydroxyethyl-ThPP in the cytosol. pyruvate:thiamin diphosphate acetaldehydetransferase (decarboxylating) (EC 1.2.4.1, 2.2.1.6, 4.1.1.1), encoded by (A361_RS21870 and A361_RS21875) or (A361_RS08800 and A361_RS08795).
- Lipoamide + 2-Hydroxyethyl-ThPP <-> TPP + S-Acetyldihydrolipoamide in the cytosol. 2-(alpha-Hydroxyethyl)thiamine diphosphate:lipoamide (EC 1.2.4.1), encoded by A361_RS08800 and A361_RS08795.
- Acetyl-CoA + Dihydrolipoamide <-> CoA + S-Acetyldihydrolipoamide in the cytosol. acetyl-CoA:enzyme N6-(dihydrolipoyl)lysine S-acetyltransferase (EC 2.3.1.12), encoded by A361_RS08805 or A361_RS16225.
- ADPglucose + glycogen(n-1) <-> ADP + Glycogen in the cytosol. glycogen synthase (ADPGlc) (EC 2.4.1.21), encoded by A361_RS22915.
- H2O + Arbutin-6P -> Quinol + beta-D-Glucose 6-phosphate in the cytosol. Arbutin 6-phosphate glucohydrolase (EC 3.2.1.86), encoded by A361_RS14090 and A361_RS17030 and A361_RS12935.
- 2-Phospho-D-glycerate <-> 3-Phosphoglycerate in the cytosol. 2-Phospho-D-glycerate 2,3-phosphomutase (EC 5.4.2.1, 5.4.2.11, 5.4.2.12), encoded by A361_RS20590 or A361_RS24205.
- ATP + 3-Phosphoglycerate <-> ADP + 1,3-Bisphospho-D-glycerate in the cytosol. ATP:3-phospho-D-glycerate 1-phosphotransferase (EC 2.7.2.3), encoded by A361_RS24215.
- NAD + Phosphate + Glyceraldehyde3-phosphate <-> NADH + H+ + 1,3-Bisphospho-D-glycerate in the cytosol. D-Glyceraldehyde-3-phosphate:NAD+ oxidoreductase(phosphorylating) (EC 1.2.1.12, 1.2.1.59), encoded by A361_RS24220.
- NADPH + H+ + 1,3-Bisphospho-D-glycerate -> NADP + Phosphate + Glyceraldehyde3-phosphate in the cytosol. D-Glyceraldehyde-3-phosphate:NADP+ oxidoreductase(phosphorylating) (EC 1.2.1.13, 1.2.1.59), encoded by A361_RS22120.
- Glyceraldehyde3-phosphate <-> Glycerone-phosphate in the cytosol. D-glyceraldehyde-3-phosphate aldose-ketose-isomerase (EC 5.3.1.1), encoded by A361_RS24210.
- NAD + Ethanol <-> NADH + H+ + Acetaldehyde in the cytosol. Ethanol:NAD+ oxidoreductase (EC 1.1.1.1, 1.1.1.71), encoded by A361_RS13800 and A361_RS03620 and A361_RS17635 and A361_RS05095 and A361_RS25235.
- H2O + NAD + Acetaldehyde -> NADH + Acetate + 2 H+ in the cytosol. Acetaldehyde:NAD+ oxidoreductase (EC 1.2.1.3, 1.2.1.5), encoded by A361_RS14275 and A361_RS03030 and A361_RS12890 and A361_RS15240 and A361_RS18675 and A361_RS15210 and A361_RS04795 and A361_RS13550.
- ATP + CoA + Acetate <-> PPi + AMP + Acetyl-CoA + H+ in the cytosol. Acetate:CoA ligase (AMP-forming) (EC 6.2.1.1), encoded by A361_RS22440.
- D-Glucose <-> beta-D-Glucose in the cytosol. D-glucose 1-epimerase (EC 5.1.3.3), encoded by A361_RS14465.

Genes: A361_RS22760, A361_RS08800, A361_RS08795, A361_RS22205, A361_RS12935, A361_RS14090, A361_RS17030, A361_RS24220, A361_RS14275, A361_RS03030, A361_RS12890, A361_RS15240, A361_RS18675, A361_RS15210, A361_RS04795, A361_RS13550, A361_RS23400, A361_RS26705, A361_RS02260, A361_RS24210, A361_RS22915, A361_RS08805, A361_RS16225, A361_RS20830, A361_RS25185, A361_RS24215, A361_RS20590, A361_RS24205, A361_RS13800, A361_RS03620, A361_RS17635, A361_RS05095, A361_RS25235, A361_RS21870, A361_RS21875, A361_RS24200, A361_RS22440, A361_RS22120, A361_RS14465